AA2 (Toepfer-Lab/C7-maize-syncom): Amino acids and related molecules
Organism: an organism or community that the file does not name
9 reactions and 6 genes.
The model file names no subsystems; reactions are grouped by the subsystem or pathway that their identifiers have in BiGG, VMH, KEGG or MetaCyc, so a group may be only a fragment of its pathway.

1. Formimidoylglutamase, EC 3.5.3.8
   N-Formimidoyl-L-glutamate + H2O → Formamide + L-Glutamate  (cytosol)

2. Histidinol phosphate transaminase, EC 2.6.1.9
   L-Glutamate + 3-(Imidazol-4-yl)-2-oxopropyl phosphate ⇌ 2-Oxoglutarate + L-Histidinol phosphate  (cytosol)
   Genes: WP_079212393.1

3. Gamma glutamyltransferase, EC 3.4.19.13
   Reduced glutathione + H2O ⇌ Cys Gly + L-Glutamate  (extracellular space)
   Genes: WP_079213547.1

4. 3 hydroxyisobutyrate dehydrogenase
   3-Hydroxy-2-methylpropanoate + NAD+ → 2-Methyl-3-oxopropanoate + H+ + NADH  (cytosol)
   Genes: WP_007874827.1 or WP_079212029.1

5. Imidazoleglycerol phosphate dehydratase, EC 4.2.1.19
   D-erythro-1-(Imidazol-4-yl)glycerol 3-phosphate → H2O + 3-(Imidazol-4-yl)-2-oxopropyl phosphate  (cytosol)
   Genes: WP_007872453.1

6. Ornithine carbamoyltransferase, EC 2.1.3.3
   Carbamoyl phosphate + L Ornithine ⇌ L-Citrulline + H+ + Phosphate  (cytosol)
   Genes: WP_007873502.1

7. 5 deoxyribos 5 ylhomocysteinase, EC 4.4.1.21
   H2O + S-Ribosyl-L-homocysteine → L-Homocysteine + D-Ribose  (cytosol)

8. Sulfinoalanine decarboxylase, EC 4.1.1.15, 4.1.1.29
   L-Cysteate + H+ → CO2 + Taurine  (cytosol)

9. 2 keto 4 methylthiobutyrate transamination
   2-keto-4-methylthiobutyrate + L-Aspartate → L-Methionine + Oxaloacetate  (cytosol)